De Novo Triacylglycerol Biosynthesis TG(14:0/15:0/20:0) (SMP0072719, PW073735)

Organism: Bos taurus
Category: Metabolic
Propagated by homology from PW017100

Description:
A triglyceride (TG, triacylglycerol, TAG, or triacylglyceride) is an ester derived from glycerol and three fatty acids. Triglycerides are the main constituents of body fat in humans and other animals, as well as vegetable fat. They are also present in the blood to enable the bidirectional transference of adipose fat and blood glucose from the liver, and are a major component of human skin oils (Wikipedia). De novo biosynthesis of triglycerides is also known as the phosphatidic acid pathway, and it is mainly associated with the liver and adipose tissue. All membrane-localized enzymes are coloured dark green in the image. First, dihydroxyacetone phosphate (or glycerone phosphate) from glycolysis is used by the cytosolic enzyme glycerol-3-phosphate dehydrogenase [NAD(+)] to synthesize sn-glycerol 3-phosphate. Second, the mitochondrial outer membrane enzyme glycerol-3-phosphate acyltransferase esterifies an acyl-group to the sn-1 position of sn-glycerol 3-phosphate to form 1-acyl-sn-glycerol 3-phosphate (lysophosphatidic acid or LPA). The next three steps are localized to the endoplasmic reticulum membrane. The enzyme 1-acyl-sn-glycerol-3-phosphate acyltransferase converts LPA into phosphatidic acid (1,2-diacyl-sn-glycerol 3-phosphate) by esterifying an acyl-group to the sn-2 position of the glycerol backbone. Next, magnesium-dependent phosphatidate phosphatase catalyzes the conversion of phosphatidic acid into diacylglycerol. Last, the enzyme diacylglycerol O-acyltransferase synthesizes triacylglycerol from diacylglycerol and a fatty acyl-CoA.

Reactions:
1. NADH + Dihydroxyacetone phosphate + Hydrogen Ion => NAD + Glycerol 3-phosphate; enzyme: Glycerol-3-phosphate dehydrogenase [NAD(+)], cytoplasmic (GPD1)
2. Tetradecanoyl-CoA + Glycerol 3-phosphate => Coenzyme A + LPA(14:0/0:0); enzyme: Dihydroxyacetone phosphate acyltransferase (GNPAT)
3. Transport: LPA(14:0/0:0) [Mitochondrial Outer Membrane] => LPA(14:0/0:0) [Endoplasmic Reticulum Membrane]
4. Pentadecanoyl-CoA + LPA(14:0/0:0) => Coenzyme A + PA(14:0/15:0); enzyme: 1-acyl-sn-glycerol-3-phosphate acyltransferase alpha (AGPAT1)
5. Water + PA(14:0/15:0) => DG(14:0/15:0/0:0) + Phosphate; enzyme: Lipin 1 (LPIN1)
6. Eicosanoyl-CoA + DG(14:0/15:0/0:0) => Coenzyme A + TG(14:0/15:0/20:0); enzyme: Diacylglycerol O-acyltransferase 1 (DGAT1)

Linked pathways:
Glycolysis via Dihydroxyacetone phosphate

Proteins:
Glycerol-3-phosphate dehydrogenase [NAD(+)], cytoplasmic (GPD1, Q5EA88); Dihydroxyacetone phosphate acyltransferase (GNPAT, A4IF87); Lipin 1 (LPIN1, E1BPE8); Diacylglycerol O-acyltransferase 1 (DGAT1, Q8MK44); 1-acyl-sn-glycerol-3-phosphate acyltransferase alpha (AGPAT1, Q95JH2)

Metabolites:
Coenzyme A; DG(14:0/15:0/0:0); Dihydroxyacetone phosphate; Eicosanoyl-CoA; Glycerol 3-phosphate; Hydrogen Ion; LPA(14:0/0:0); NAD; NADH; PA(14:0/15:0); Pentadecanoyl-CoA; Phosphate; TG(14:0/15:0/20:0); Tetradecanoyl-CoA; Water

References:
PMID 8944226